Transport, periplasmatic in Escherichia coli KTE176 (part 5 of 6)
Subsystem of AGORA2 Escherichia coli KTE176, a genome-scale metabolic model of Escherichia coli KTE176, version 2.01. It holds 1134 reactions.

reaction | equation | compartment | EC | gene rule | PMID
MOPSabcpp: MOPS transport via ABC system, periplasmatic | ATP [cytosol] + H2O [cytosol] + 3-(n-Morpholino)Propanesulfonic Acid [periplasm] => ADP [cytosol] + H+ [cytosol] + 3-(n-Morpholino)Propanesulfonic Acid [cytosol] + phosphate [cytosol] | several | - | - | -
MQN7tepp: Menaquinone 7 secretion, periplasmatic | Menaquinone 7 [cytosol] => Menaquinone 7 [periplasm] | several | - | - | -
MQN7tex: Menaquinone 7 diffusion extracellular to periplasm | Menaquinone 7 [extracellular space] <=> Menaquinone 7 [periplasm] | several | - | - | -
MRPHN_3GLCtex: Morphine 3-Glucuronide diffusion extracellular to periplasm | Morphine 3-Glucuronide [extracellular space] <=> Morphine 3-Glucuronide [periplasm] | several | - | - | -
MRPHN_3GLCt2pp: Glucuronate transport in via proton symport Morphine 3-Glucuronide, periplasmatic | H+ [periplasm] + Morphine 3-Glucuronide [periplasm] => H+ [cytosol] + Morphine 3-Glucuronide [cytosol] | several | - | - | -
MRPHN_6GLCtex: Morphine 6-Glucuronide diffusion extracellular to periplasm | Morphine 6-Glucuronide [extracellular space] <=> Morphine 6-Glucuronide [periplasm] | several | - | - | -
MRPHN_6GLCt2pp: Glucuronate transport in via proton symport Morphine 6-Glucuronide, periplasmatic | H+ [periplasm] + Morphine 6-Glucuronide [periplasm] => H+ [cytosol] + Morphine 6-Glucuronide [cytosol] | several | - | - | -
MRPHNtepp: beta-glucuronidase reaction product export Morphine, periplasmatic | Morphine [cytosol] => Morphine [periplasm] | several | - | - | -
MRPHNtex: Morphine diffusion extracellular to periplasm | Morphine [extracellular space] <=> Morphine [periplasm] | several | - | - | -
MSO3tex: methanesulfonate diffusion extracellular to periplasm | methanesulfonate [extracellular space] <=> methanesulfonate [periplasm] | several | - | - | -
MSO3abcpp: methanesulfonate transport via ABC system (periplasm), periplasmatic | ATP [cytosol] + H2O [cytosol] + methanesulfonate [periplasm] => ADP [cytosol] + H+ [cytosol] + methanesulfonate [cytosol] + phosphate [cytosol] | several | - | - | -
MTHFTepp: Transport of Thf, Extracellular , periplasmatic | 5-Methyltetrahydrofolate [cytosol] => 5-Methyltetrahydrofolate [periplasm] | several | - | - | -
MTZ_GLCtex: Metronidazole Beta-D-Glucuronide diffusion extracellular to periplasm | Metronidazole Beta-D-Glucuronide [extracellular space] <=> Metronidazole Beta-D-Glucuronide [periplasm] | several | - | - | -
MTZ_GLCt2pp: Glucuronate transport in via proton symport Metronidazole Beta-D-Glucuronide, periplasmatic | H+ [periplasm] + Metronidazole Beta-D-Glucuronide [periplasm] => H+ [cytosol] + Metronidazole Beta-D-Glucuronide [cytosol] | several | - | - | -
MTZtepp: beta-glucuronidase reaction product export Metronidazole, periplasmatic | Metronidazole [cytosol] => Metronidazole [periplasm] | several | - | - | -
MTZtex: Metronidazole diffusion extracellular to periplasm | Metronidazole [extracellular space] <=> Metronidazole [periplasm] | several | - | - | -
NA1tex: Sodium diffusion extracellular to periplasm | Sodium [extracellular space] <=> Sodium [periplasm] | several | - | - | -
NACt2rpp: Nicotinic acid transport by proton symport reversible, periplasmatic | H+ [cytosol] + Nicotinate [cytosol] <=> H+ [periplasm] + Nicotinate [periplasm] | several | - | - | -
NACtex: Nicotinate diffusion extracellular to periplasm | Nicotinate [extracellular space] <=> Nicotinate [periplasm] | several | - | - | -
NAt3_1pp: Sodium Proton Antiporter (H:Na Is 1:1), periplasmatic | H+ [periplasm] + Sodium [cytosol] <=> H+ [cytosol] + Sodium [periplasm] | several | - | - | -
NCAMt2rpp: Nicotinamide transport by proton symport reversible, periplasmatic | H+ [cytosol] + Nicotinamide [cytosol] <=> H+ [periplasm] + Nicotinamide [periplasm] | several | - | - | -
NCAMtex: Nicotinamide diffusion extracellular to periplasm | Nicotinamide [extracellular space] <=> Nicotinamide [periplasm] | several | - | - | -
NH4tbpp: Transport of Ammonium ion, periplasmatic | Ammonium [periplasm] <=> Ammonium [cytosol] | several | - | - | -
NH4tex: Ammonium diffusion extracellular to periplasm | Ammonium [extracellular space] <=> Ammonium [periplasm] | several | - | - | -
NMNtex: NMN diffusion extracellular to periplasm | NMN [extracellular space] <=> NMN [periplasm] | several | - | - | -
NMNPpp: NMN permease, periplasmatic | NMN [periplasm] => NMN [cytosol] | several | - | - | -
NO2tex: Nitrite diffusion extracellular to periplasm | Nitrite [extracellular space] <=> Nitrite [periplasm] | several | - | - | -
NO2t2pp: nitrite transport in via proton symport, irreversible, periplasmatic | H+ [periplasm] + Nitrite [periplasm] => H+ [cytosol] + Nitrite [cytosol] | several | - | - | -
NO3t7pp: nitrate transport in via nitrite antiport, periplasmatic | Nitrite [cytosol] + Nitrate [periplasm] => Nitrite [periplasm] + Nitrate [cytosol] | several | - | - | -
NO3tex: Nitrate diffusion extracellular to periplasm | Nitrate [extracellular space] <=> Nitrate [periplasm] | several | - | - | -
NO3abcpp: nitrate transport via ABC system, periplasmatic | ATP [cytosol] + H2O [cytosol] + Nitrate [periplasm] => ADP [cytosol] + H+ [cytosol] + Nitrate [cytosol] + phosphate [cytosol] | several | 3.6.3.26 | - | -
NO3t2pp: nitrate transport in via proton symport, periplasmatic | H+ [periplasm] + Nitrate [periplasm] => H+ [cytosol] + Nitrate [cytosol] | several | - | - | -
NSLDP_M5_GLCtex: Nisoldipine (M5) Glucuronide diffusion extracellular to periplasm | Nisoldipine (M5) Glucuronide [extracellular space] <=> Nisoldipine (M5) Glucuronide [periplasm] | several | - | - | -
NSLDP_M5_GLCt2pp: Glucuronate transport in via proton symport Nisoldipine (M5) Glucuronide, periplasmatic | H+ [periplasm] + Nisoldipine (M5) Glucuronide [periplasm] => H+ [cytosol] + Nisoldipine (M5) Glucuronide [cytosol] | several | - | - | -
NSLDP_M5tepp: beta-glucuronidase reaction product export Nisoldipine (M5), periplasmatic | Nisoldipine (M5) [cytosol] => Nisoldipine (M5) [periplasm] | several | - | - | -
NSLDP_M5tex: Nisoldipine (M5) diffusion extracellular to periplasm | Nisoldipine (M5) [extracellular space] <=> Nisoldipine (M5) [periplasm] | several | - | - | -
NVERP_GLCtex: Norverapamil Glucuronide diffusion extracellular to periplasm | Norverapamil Glucuronide [extracellular space] <=> Norverapamil Glucuronide [periplasm] | several | - | - | -
NVERP_GLCt2pp: Glucuronate transport in via proton symport Norverapamil Glucuronide, periplasmatic | H+ [periplasm] + Norverapamil Glucuronide [periplasm] => H+ [cytosol] + Norverapamil Glucuronide [cytosol] | several | - | - | -
NVERPtex: Norverapamil diffusion extracellular to periplasm | Norverapamil [extracellular space] <=> Norverapamil [periplasm] | several | - | - | -
N_OH_PHTN_GLCtex: N-Hydroxylated Phenacetin Glucuronide diffusion extracellular to periplasm | N-Hydroxylated Phenacetin Glucuronide [extracellular space] <=> N-Hydroxylated Phenacetin Glucuronide [periplasm] | several | - | - | -
N_OH_PHTN_GLCt2pp: Glucuronate transport in via proton symport N-Hydroxylated Phenacetin Glucuronide, periplasmatic | N-Hydroxylated Phenacetin Glucuronide [periplasm] + H+ [periplasm] => N-Hydroxylated Phenacetin Glucuronide [cytosol] + H+ [cytosol] | several | - | - | -
N_OH_PHTNtepp: beta-glucuronidase reaction product export N-Hydroxylated Phenacetin, periplasmatic | N-Hydroxylated Phenacetin [cytosol] => N-Hydroxylated Phenacetin [periplasm] | several | - | - | -
N_OH_PHTNtex: N-Hydroxylated Phenacetin diffusion extracellular to periplasm | N-Hydroxylated Phenacetin [extracellular space] <=> N-Hydroxylated Phenacetin [periplasm] | several | - | - | -
O2t5ipp: O2 transport in via diffusion, periplasmatic | O2 [periplasm] => O2 [cytosol] | several | - | - | -
O2tex: O2 diffusion extracellular to periplasm | O2 [extracellular space] <=> O2 [periplasm] | several | - | - | -
OCDCAtex: octadecanoate (n-C18:0) diffusion extracellular to periplasm | octadecanoate (n-C18:0) [extracellular space] <=> octadecanoate (n-C18:0) [periplasm] | several | - | - | -
OCDCAt2pp: Octadecanoate transport via proton symport, periplasmatic | H+ [periplasm] + octadecanoate (n-C18:0) [periplasm] => H+ [cytosol] + octadecanoate (n-C18:0) [cytosol] | several | - | - | -
ODSM_EGLTMN_GLCtex: O-Desmethylepigalantamine Glucuronide diffusion extracellular to periplasm | O-Desmethylepigalantamine Glucuronide [extracellular space] <=> O-Desmethylepigalantamine Glucuronide [periplasm] | several | - | - | -
ODSM_EGLTMN_GLCt2pp: Glucuronate transport in via proton symport O-Desmethylepigalantamine Glucuronide, periplasmatic | H+ [periplasm] + O-Desmethylepigalantamine Glucuronide [periplasm] => H+ [cytosol] + O-Desmethylepigalantamine Glucuronide [cytosol] | several | - | - | -
ODSM_EGLTMNtepp: beta-glucuronidase reaction product export O-Desmethylepigalantamine, periplasmatic | O-Desmethylepigalantamine [cytosol] => O-Desmethylepigalantamine [periplasm] | several | - | - | -
ODSM_EGLTMNtex: O-Desmethylepigalantamine diffusion extracellular to periplasm | O-Desmethylepigalantamine [extracellular space] <=> O-Desmethylepigalantamine [periplasm] | several | - | - | -
ODSM_GLTMN_GLCtex: O-Desmethylgalantamine Glucuronide diffusion extracellular to periplasm | O-Desmethylgalantamine Glucuronide [extracellular space] <=> O-Desmethylgalantamine Glucuronide [periplasm] | several | - | - | -
ODSM_GLTMN_GLCt2pp: Glucuronate transport in via proton symport O-Desmethylgalantamine Glucuronide, periplasmatic | H+ [periplasm] + O-Desmethylgalantamine Glucuronide [periplasm] => H+ [cytosol] + O-Desmethylgalantamine Glucuronide [cytosol] | several | - | - | -
ODSM_GLTMNtepp: beta-glucuronidase reaction product export O-Desmethylgalantamine, periplasmatic | O-Desmethylgalantamine [cytosol] => O-Desmethylgalantamine [periplasm] | several | - | - | -
ODSM_GLTMNtex: O-Desmethylgalantamine diffusion extracellular to periplasm | O-Desmethylgalantamine [extracellular space] <=> O-Desmethylgalantamine [periplasm] | several | - | - | -
OH_ETR_GLCtex: Etravarine Monohydroxylated Glucuronide (M7) diffusion extracellular to periplasm | Etravarine Monohydroxylated Glucuronide (M7) [extracellular space] <=> Etravarine Monohydroxylated Glucuronide (M7) [periplasm] | several | - | - | -
OH_ETR_GLCt2pp: Glucuronate transport in via proton symport Etravarine Monohydroxylated Glucuronide (M7), periplasmatic | H+ [periplasm] + Etravarine Monohydroxylated Glucuronide (M7) [periplasm] => H+ [cytosol] + Etravarine Monohydroxylated Glucuronide (M7) [cytosol] | several | - | - | -
OH_ETRtepp: beta-glucuronidase reaction product export Etravarine Monohydroxylated (M1  M2  M3), periplasmatic | Etravarine Monohydroxylated (M1, M2, M3) [cytosol] => Etravarine Monohydroxylated (M1, M2, M3) [periplasm] | several | - | - | -
OH_ETRtex: Etravarine Monohydroxylated (M1, M2, M3) diffusion extracellular to periplasm | Etravarine Monohydroxylated (M1, M2, M3) [extracellular space] <=> Etravarine Monohydroxylated (M1, M2, M3) [periplasm] | several | - | - | -
OH_PBL_GLCtex: Phenobarbital O-Glucuronide diffusion extracellular to periplasm | Phenobarbital O-Glucuronide [extracellular space] <=> Phenobarbital O-Glucuronide [periplasm] | several | - | - | -
OH_PBL_GLCt2pp: Glucuronate transport in via proton symport Phenobarbital O-Glucuronide, periplasmatic | H+ [periplasm] + Phenobarbital O-Glucuronide [periplasm] => H+ [cytosol] + Phenobarbital O-Glucuronide [cytosol] | several | - | - | -
OH_PBLtepp: beta-glucuronidase reaction product export P-Hydroxyphenobarbital, periplasmatic | P-Hydroxyphenobarbital [cytosol] => P-Hydroxyphenobarbital [periplasm] | several | - | - | -
OH_PBLtex: P-Hydroxyphenobarbital diffusion extracellular to periplasm | P-Hydroxyphenobarbital [extracellular space] <=> P-Hydroxyphenobarbital [periplasm] | several | - | - | -
OXAtepp: Oxalate secretion by diffusion, periplasmatic | oxalate(2-) [cytosol] => oxalate(2-) [periplasm] | several | - | - | -
OXAtex: oxalate(2-) diffusion extracellular to periplasm | oxalate(2-) [extracellular space] <=> oxalate(2-) [periplasm] | several | - | - | -
PACtex: phenylacetate diffusion extracellular to periplasm | phenylacetate [extracellular space] <=> phenylacetate [periplasm] | several | - | - | -
PACt2rpp: phenylacetate transport in via proton symporter, periplasmatic | H+ [periplasm] + phenylacetate [periplasm] <=> H+ [cytosol] + phenylacetate [cytosol] | several | - | - | -
PBtex: Lead diffusion extracellular to periplasm | Lead [extracellular space] <=> Lead [periplasm] | several | - | - | -
PBtpp: Lead (Pb+2) ABC transporter, periplasmatic | ATP [cytosol] + H2O [cytosol] + Lead [cytosol] => ADP [cytosol] + H+ [cytosol] + Lead [periplasm] + phosphate [cytosol] | several | - | - | -
PCRESOLtex: p-Cresol diffusion extracellular to periplasm | p-Cresol [extracellular space] <=> p-Cresol [periplasm] | several | - | - | -
PCRESOLt2rpp: p-cresol transport via proton symport, periplasmatic | H+ [periplasm] + p-Cresol [periplasm] <=> H+ [cytosol] + p-Cresol [cytosol] | several | - | - | -
PHEMEtex: Protoheme diffusion extracellular to periplasm | Protoheme [extracellular space] <=> Protoheme [periplasm] | several | - | - | -
HEMEtipp: Heme transport via ABC system, periplasmatic | ATP [cytosol] + H2O [cytosol] + Protoheme [periplasm] => ADP [cytosol] + H+ [cytosol] + Protoheme [cytosol] + phosphate [cytosol] | several | - | - | -
PHE_Ltex: L-phenylalanine diffusion extracellular to periplasm | L-phenylalanine [extracellular space] <=> L-phenylalanine [periplasm] | several | - | - | -
PHEt2pp: L-phenylalanine transport via proton symport, periplasmatic | H+ [periplasm] + L-phenylalanine [periplasm] => H+ [cytosol] + L-phenylalanine [cytosol] | several | - | - | -
PHEtecpp: Transport of L-Phenylalanine  via Diffusion, periplasmatic | L-phenylalanine [periplasm] <=> L-phenylalanine [cytosol] | several | - | - | -
PHPPA_GLCtex: 3-(3-Hydroxyphenyl)Propionate Glucuronide diffusion extracellular to periplasm | 3-(3-Hydroxyphenyl)Propionate Glucuronide [extracellular space] <=> 3-(3-Hydroxyphenyl)Propionate Glucuronide [periplasm] | several | - | - | -
PHPPA_GLCt2pp: Glucuronate transport in via proton symport 3-(3-Hydroxyphenyl)Propionate Glucuronide, periplasmatic | H+ [periplasm] + 3-(3-Hydroxyphenyl)Propionate Glucuronide [periplasm] => H+ [cytosol] + 3-(3-Hydroxyphenyl)Propionate Glucuronide [cytosol] | several | - | - | -
PHPPAtepp: beta-glucuronidase reaction product export 3-(3-hydroxyphenyl)propionate, periplasmatic | p-hydroxyphenylpropionic acid [cytosol] => p-hydroxyphenylpropionic acid [periplasm] | several | - | - | -
PHPPAtex: p-hydroxyphenylpropionic acid diffusion extracellular to periplasm | p-hydroxyphenylpropionic acid [extracellular space] <=> p-hydroxyphenylpropionic acid [periplasm] | several | - | - | -
PHTN_GLCtex: Phenacetin Glucuronide diffusion extracellular to periplasm | Phenacetin Glucuronide [extracellular space] <=> Phenacetin Glucuronide [periplasm] | several | - | - | -
PHTN_GLCt2pp: Glucuronate transport in via proton symport Phenacetin Glucuronide, periplasmatic | H+ [periplasm] + Phenacetin Glucuronide [periplasm] => H+ [cytosol] + Phenacetin Glucuronide [cytosol] | several | - | - | -
PIMEtex: Pimelate diffusion extracellular to periplasm | Pimelate [extracellular space] <=> Pimelate [periplasm] | several | - | - | -
PIMEtrpp: pimelate transport via diffusion, reversible, periplasmatic | Pimelate [periplasm] <=> Pimelate [cytosol] | several | - | - | -
PIabcpp: phosphate transport via ABC system, periplasmatic | ATP [cytosol] + H2O [cytosol] + phosphate [periplasm] => ADP [cytosol] + H+ [cytosol] + 2 phosphate [cytosol] | several | - | - | -
PIt6bipp: PIt6b irreversible, periplasmatic | H+ [periplasm] + phosphate [periplasm] => H+ [cytosol] + phosphate [cytosol] | several | - | - | -
PIt7irpp: PIt7ir, periplasmatic | 3 Sodium [periplasm] + phosphate [periplasm] => 3 Sodium [cytosol] + phosphate [cytosol] | several | - | - | -
PItex: hydrogenphosphate diffusion extracellular to periplasm | phosphate [extracellular space] <=> phosphate [periplasm] | several | - | - | -
PNTO_Rtex: (R)-Pantothenate diffusion extracellular to periplasm | (R)-Pantothenate [extracellular space] <=> (R)-Pantothenate [periplasm] | several | - | - | -
PNTOt4pp: Pantothenate sodium symporter, periplasmatic | Sodium [periplasm] + (R)-Pantothenate [periplasm] => Sodium [cytosol] + (R)-Pantothenate [cytosol] | several | - | - | -
PPAt2rpp: Propionate transport via proton symport reversible, periplasmatic | H+ [cytosol] + Propionate [cytosol] <=> H+ [periplasm] + Propionate [periplasm] | several | - | - | -
PPAtex: propionate diffusion extracellular to periplasm | Propionate [extracellular space] <=> Propionate [periplasm] | several | - | - | -
PPItepp: Diphosphate exporter, periplasmatic | Diphosphate [cytosol] => Diphosphate [periplasm] | several | - | - | -
PPItex: Diphosphate diffusion extracellular to periplasm | Diphosphate [extracellular space] <=> Diphosphate [periplasm] | several | - | - | -
PPPNtex: Phenylpropanoate diffusion extracellular to periplasm | Phenylpropanoate [extracellular space] <=> Phenylpropanoate [periplasm] | several | - | - | -
PPPNt2rpp: 3-phenylpropionate transport via proton symport, reversible, periplasmatic | H+ [periplasm] + Phenylpropanoate [periplasm] <=> H+ [cytosol] + Phenylpropanoate [cytosol] | several | - | - | -
PROB_GLCtex: Probenecid Acyl Beta-D-Glucuronide diffusion extracellular to periplasm | Probenecid Acyl Beta-D-Glucuronide [extracellular space] <=> Probenecid Acyl Beta-D-Glucuronide [periplasm] | several | - | - | -
PROB_GLCt2pp: Glucuronate transport in via proton symport Probenecid Acyl Beta-D-Glucuronide, periplasmatic | H+ [periplasm] + Probenecid Acyl Beta-D-Glucuronide [periplasm] => H+ [cytosol] + Probenecid Acyl Beta-D-Glucuronide [cytosol] | several | - | - | -
PROBtepp: beta-glucuronidase reaction product export Probenecid, periplasmatic | Probenecid [cytosol] => Probenecid [periplasm] | several | - | - | -
PROBtex: Probenecid diffusion extracellular to periplasm | Probenecid [extracellular space] <=> Probenecid [periplasm] | several | - | - | -
PRONT_GLCtex: Prontosil Glucuronide diffusion extracellular to periplasm | Prontosil Glucuronide [extracellular space] <=> Prontosil Glucuronide [periplasm] | several | - | - | -
PRONT_GLCt2pp: Glucuronate transport in via proton symport Prontosil Glucuronide, periplasmatic | H+ [periplasm] + Prontosil Glucuronide [periplasm] => H+ [cytosol] + Prontosil Glucuronide [cytosol] | several | - | - | -
PRONTtepp: beta-glucuronidase reaction product export Prontosil, periplasmatic | Prontosil [cytosol] => Prontosil [periplasm] | several | - | - | -
PRONTtex: Prontosil diffusion extracellular to periplasm | Prontosil [extracellular space] <=> Prontosil [periplasm] | several | - | - | -
PROPL_GLCtex: Propranolol Glucuronide diffusion extracellular to periplasm | Propranolol Glucuronide [extracellular space] <=> Propranolol Glucuronide [periplasm] | several | - | - | -
PROPL_GLCt2pp: Glucuronate transport in via proton symport Propranolol Glucuronide, periplasmatic | H+ [periplasm] + Propranolol Glucuronide [periplasm] => H+ [cytosol] + Propranolol Glucuronide [cytosol] | several | - | - | -
PROPLtepp: beta-glucuronidase reaction product export Propranolol, periplasmatic | Propranolol [cytosol] => Propranolol [periplasm] | several | - | - | -
PROPLtex: Propranolol diffusion extracellular to periplasm | Propranolol [extracellular space] <=> Propranolol [periplasm] | several | - | - | -
PRO_Ltex: L-proline diffusion extracellular to periplasm | L-proline [extracellular space] <=> L-proline [periplasm] | several | - | - | -
PROPAT4tepp: Transport of Proline via Pat4, periplasmatic | L-proline [periplasm] <=> L-proline [cytosol] | several | - | - | -
PROabcpp: L-proline transport via ABC system, periplasmatic | ATP [cytosol] + H2O [cytosol] + L-proline [periplasm] => ADP [cytosol] + H+ [cytosol] + phosphate [cytosol] + L-proline [cytosol] | several | - | - | -
PROt2pp: L proline transport in via proton symport, periplasmatic | H+ [periplasm] + L-proline [periplasm] => H+ [cytosol] + L-proline [cytosol] | several | - | - | -
PROt4pp: Na+/Proline-L Symporter, periplasmatic | Sodium [periplasm] + L-proline [periplasm] => Sodium [cytosol] + L-proline [cytosol] | several | - | - | -
PRX_MII_GLCtex: Paroxetine Mii Glucuronide diffusion extracellular to periplasm | Paroxetine Mii Glucuronide [extracellular space] <=> Paroxetine Mii Glucuronide [periplasm] | several | - | - | -
PRX_MII_GLCt2pp: Glucuronate transport in via proton symport Paroxetine Mii Glucuronide, periplasmatic | H+ [periplasm] + Paroxetine Mii Glucuronide [periplasm] => H+ [cytosol] + Paroxetine Mii Glucuronide [cytosol] | several | - | - | -
PRX_MIItepp: beta-glucuronidase reaction product export Paroxetine Mii, periplasmatic | Paroxetine Mii [cytosol] => Paroxetine Mii [periplasm] | several | - | - | -
PRX_MIItex: Paroxetine Mii diffusion extracellular to periplasm | Paroxetine Mii [extracellular space] <=> Paroxetine Mii [periplasm] | several | - | - | -
PRX_MI_GLCtex: Paroxetine Mi Glucuronide diffusion extracellular to periplasm | Paroxetine Mi Glucuronide [extracellular space] <=> Paroxetine Mi Glucuronide [periplasm] | several | - | - | -
PRX_MI_GLCt2pp: Glucuronate transport in via proton symport Paroxetine Mi Glucuronide, periplasmatic | H+ [periplasm] + Paroxetine Mi Glucuronide [periplasm] => H+ [cytosol] + Paroxetine Mi Glucuronide [cytosol] | several | - | - | -
PRX_MItepp: beta-glucuronidase reaction product export Paroxetine Mi, periplasmatic | Paroxetine Mi [cytosol] => Paroxetine Mi [periplasm] | several | - | - | -
PRX_MItex: Paroxetine Mi diffusion extracellular to periplasm | Paroxetine Mi [extracellular space] <=> Paroxetine Mi [periplasm] | several | - | - | -
PTVSTGLUCtex: pitavastatin-glucuronide diffusion extracellular to periplasm | pitavastatin-glucuronide [extracellular space] <=> pitavastatin-glucuronide [periplasm] | several | - | - | -
PTVSTGLUCt2pp: Glucuronate transport in via proton symport pitavastatin-glucuronide, periplasmatic | H+ [periplasm] + pitavastatin-glucuronide [periplasm] => H+ [cytosol] + pitavastatin-glucuronide [cytosol] | several | - | - | -
PTVSTtepp: beta-glucuronidase reaction product export pitavastatin, periplasmatic | pitavastatin [cytosol] => pitavastatin [periplasm] | several | - | - | -
PTVSTtex: pitavastatin diffusion extracellular to periplasm | pitavastatin [extracellular space] <=> pitavastatin [periplasm] | several | - | - | -
PVSGLUCtex: pravastatin glucuronide diffusion extracellular to periplasm | pravastatin glucuronide [extracellular space] <=> pravastatin glucuronide [periplasm] | several | - | - | -
PVSGLUCt2pp: Glucuronate transport in via proton symport pravastatin glucuronide, periplasmatic | H+ [periplasm] + pravastatin glucuronide [periplasm] => H+ [cytosol] + pravastatin glucuronide [cytosol] | several | - | - | -
PVStepp: beta-glucuronidase reaction product export pravastatin, periplasmatic | pravastatin [cytosol] => pravastatin [periplasm] | several | - | - | -
PVStex: pravastatin diffusion extracellular to periplasm | pravastatin [extracellular space] <=> pravastatin [periplasm] | several | - | - | -
PYDAMtex: Pyridoxamine diffusion extracellular to periplasm | Pyridoxamine [extracellular space] <=> Pyridoxamine [periplasm] | several | - | - | -
PYDAMabcpp: Pyridoxamine transport via ECF transporter, periplasmatic | ATP [cytosol] + H2O [cytosol] + Pyridoxamine [periplasm] => ADP [cytosol] + H+ [cytosol] + phosphate [cytosol] + Pyridoxamine [cytosol] | several | - | - | -
PYDXNtex: Pyridoxine diffusion extracellular to periplasm | Pyridoxine [extracellular space] <=> Pyridoxine [periplasm] | several | - | - | -
PYDXNabcpp: Pyridoxine transport via ECF transporter, periplasmatic | ATP [cytosol] + H2O [cytosol] + Pyridoxine [periplasm] => ADP [cytosol] + H+ [cytosol] + phosphate [cytosol] + Pyridoxine [cytosol] | several | - | - | -
PYDXtex: Pyridoxal diffusion extracellular to periplasm | Pyridoxal [extracellular space] <=> Pyridoxal [periplasm] | several | - | - | -
PYDXabcpp: Pyridoxal transport via ECF transporter, periplasmatic | ATP [cytosol] + H2O [cytosol] + Pyridoxal [periplasm] => ADP [cytosol] + H+ [cytosol] + phosphate [cytosol] + Pyridoxal [cytosol] | several | - | - | -
R406_GLCtex: Lactam N-Glucuronide Of R406 diffusion extracellular to periplasm | Lactam N-Glucuronide Of R406 [extracellular space] <=> Lactam N-Glucuronide Of R406 [periplasm] | several | - | - | -
R406_GLCt2pp: Glucuronate transport in via proton symport Lactam N-Glucuronide Of R406, periplasmatic | H+ [periplasm] + Lactam N-Glucuronide Of R406 [periplasm] => H+ [cytosol] + Lactam N-Glucuronide Of R406 [cytosol] | several | - | - | -
R406tepp: beta-glucuronidase reaction product export R406, periplasmatic | R406 [cytosol] => R406 [periplasm] | several | - | - | -
R406tex: R406 diffusion extracellular to periplasm | R406 [extracellular space] <=> R406 [periplasm] | several | - | - | -
R529_GLCtex: Glucuronide R529 diffusion extracellular to periplasm | Glucuronide R529 [extracellular space] <=> Glucuronide R529 [periplasm] | several | - | - | -
R529_GLCt2pp: Glucuronate transport in via proton symport Glucuronide R529, periplasmatic | H+ [periplasm] + Glucuronide R529 [periplasm] => H+ [cytosol] + Glucuronide R529 [cytosol] | several | - | - | -
R529tepp: beta-glucuronidase reaction product export R529, periplasmatic | R529 [cytosol] => R529 [periplasm] | several | - | - | -
R529tex: R529 diffusion extracellular to periplasm | R529 [extracellular space] <=> R529 [periplasm] | several | - | - | -
R788tex: R788 (Fostamatinib) diffusion extracellular to periplasm | R788 (Fostamatinib) [extracellular space] <=> R788 (Fostamatinib) [periplasm] | several | - | - | -
REGFNB_GLCtex: regorafenib-N-?î?Ö-glucuronide diffusion extracellular to periplasm | regorafenib-N-ß-glucuronide [extracellular space] <=> regorafenib-N-ß-glucuronide [periplasm] | several | - | - | -
REGFNB_GLCt2pp: Glucuronate transport in via proton symport regorafenib-glucuronide, periplasmatic | H+ [periplasm] + regorafenib-N-ß-glucuronide [periplasm] => H+ [cytosol] + regorafenib-N-ß-glucuronide [cytosol] | several | - | - | -
REGFNBtepp: beta-glucuronidase reaction product export regorafenib, periplasmatic | Regorafenib [cytosol] => Regorafenib [periplasm] | several | - | - | -
REGFNBtex: Regorafenib diffusion extracellular to periplasm | Regorafenib [extracellular space] <=> Regorafenib [periplasm] | several | - | - | -
REP_GLCtex: Repaglinide Acyl-Beta-D-Glucuronide diffusion extracellular to periplasm | Repaglinide Acyl-Beta-D-Glucuronide [extracellular space] <=> Repaglinide Acyl-Beta-D-Glucuronide [periplasm] | several | - | - | -
REP_GLCt2pp: Glucuronate transport in via proton symport Repaglinide Acyl-Beta-D-Glucuronide, periplasmatic | H+ [periplasm] + Repaglinide Acyl-Beta-D-Glucuronide [periplasm] => H+ [cytosol] + Repaglinide Acyl-Beta-D-Glucuronide [cytosol] | several | - | - | -
REPtepp: beta-glucuronidase reaction product export Repaglinide, periplasmatic | Repaglinide [cytosol] => Repaglinide [periplasm] | several | - | - | -
REPtex: Repaglinide diffusion extracellular to periplasm | Repaglinide [extracellular space] <=> Repaglinide [periplasm] | several | - | - | -
RIBFLVtex: Riboflavin diffusion extracellular to periplasm | Riboflavin [extracellular space] <=> Riboflavin [periplasm] | several | - | - | -
RIBFLVt2rpp: riboflavin transport in via proton symport reversible, periplasmatic | H+ [periplasm] + Riboflavin [periplasm] <=> H+ [cytosol] + Riboflavin [cytosol] | several | - | - | -
RIB_Dtex: D-ribose diffusion extracellular to periplasm | D-ribose [extracellular space] <=> D-ribose [periplasm] | several | - | - | -
RIBabcpp: D-ribose transport via ABC system, periplasmatic | ATP [cytosol] + H2O [cytosol] + D-ribose [periplasm] => ADP [cytosol] + H+ [cytosol] + phosphate [cytosol] + D-ribose [cytosol] | several | 3.6.3.17 | - | -
RIBABCtepp: D-ribose transport out via ABC system, periplasmatic | ATP [cytosol] + H2O [cytosol] + D-ribose [cytosol] => ADP [cytosol] + H+ [cytosol] + phosphate [cytosol] + D-ribose [periplasm] | several | - | - | -
RMNtex: L-Rhamnose diffusion extracellular to periplasm | L-Rhamnose [extracellular space] <=> L-Rhamnose [periplasm] | several | - | - | -
RMNt2pp: L-rhamnose transport via proton symport, periplasmatic | H+ [periplasm] + L-Rhamnose [periplasm] <=> H+ [cytosol] + L-Rhamnose [cytosol] | several | - | - | -
RPN_104557_CB_GLCtex: SKF 104557 Carbamyl Glucuronide diffusion extracellular to periplasm | SKF 104557 Carbamyl Glucuronide [extracellular space] <=> SKF 104557 Carbamyl Glucuronide [periplasm] | several | - | - | -
RPN_104557_CB_GLCt2pp: Glucuronate transport in via proton symport SKF 104557 Carbamyl Glucuronide, periplasmatic | H+ [periplasm] + SKF 104557 Carbamyl Glucuronide [periplasm] => H+ [cytosol] + SKF 104557 Carbamyl Glucuronide [cytosol] | several | - | - | -
RPN_104557tepp: beta-glucuronidase reaction product export SKF 104557  (N-Despropyl Ropinirole), periplasmatic | SKF 104557 (N-Despropyl Ropinirole) [cytosol] => SKF 104557 (N-Despropyl Ropinirole) [periplasm] | several | - | - | -
RPN_104557tex: SKF 104557  (N-Despropyl Ropinirole) diffusion extracellular to periplasm | SKF 104557 (N-Despropyl Ropinirole) [extracellular space] <=> SKF 104557 (N-Despropyl Ropinirole) [periplasm] | several | - | - | -
RPN_96990_GLCtex: SKF 96990 Glucuronide diffusion extracellular to periplasm | SKF 96990 Glucuronide [extracellular space] <=> SKF 96990 Glucuronide [periplasm] | several | - | - | -
RPN_96990_GLCt2pp: Glucuronate transport in via proton symport SKF 96990 Glucuronide, periplasmatic | H+ [periplasm] + SKF 96990 Glucuronide [periplasm] => H+ [cytosol] + SKF 96990 Glucuronide [cytosol] | several | - | - | -
RPN_96990tepp: beta-glucuronidase reaction product export SKF 96990, periplasmatic | SKF 96990 [cytosol] => SKF 96990 [periplasm] | several | - | - | -
RPN_96990tex: SKF 96990 diffusion extracellular to periplasm | SKF 96990 [extracellular space] <=> SKF 96990 [periplasm] | several | - | - | -
RPN_OH_GLCtex: SKF 89124 Glucuronide diffusion extracellular to periplasm | SKF 89124 Glucuronide [extracellular space] <=> SKF 89124 Glucuronide [periplasm] | several | - | - | -
RPN_OH_GLCt2pp: Glucuronate transport in via proton symport SKF 89124 Glucuronide, periplasmatic | H+ [periplasm] + SKF 89124 Glucuronide [periplasm] => H+ [cytosol] + SKF 89124 Glucuronide [cytosol] | several | - | - | -
RPN_OHtepp: beta-glucuronidase reaction product export Hydroxy Ropinirole, periplasmatic | Hydroxy Ropinirole [cytosol] => Hydroxy Ropinirole [periplasm] | several | - | - | -
RPN_OHtex: Hydroxy Ropinirole diffusion extracellular to periplasm | Hydroxy Ropinirole [extracellular space] <=> Hydroxy Ropinirole [periplasm] | several | - | - | -
RSVGLUCtex: rosuvastatin-glucuronide diffusion extracellular to periplasm | rosuvastatin-glucuronide [extracellular space] <=> rosuvastatin-glucuronide [periplasm] | several | - | - | -
RSVGLUCt2pp: Glucuronate transport in via proton symport rosuvastatin-glucuronide, periplasmatic | H+ [periplasm] + rosuvastatin-glucuronide [periplasm] => H+ [cytosol] + rosuvastatin-glucuronide [cytosol] | several | - | - | -
RSVtepp: beta-glucuronidase reaction product export rosuvastatin, periplasmatic | rosuvastatin [cytosol] => rosuvastatin [periplasm] | several | - | - | -
RSVtex: rosuvastatin diffusion extracellular to periplasm | rosuvastatin [extracellular space] <=> rosuvastatin [periplasm] | several | - | - | -
R_6OH_WARF_GLCtex: R-6-Hydroxywarfarin Glucuronate diffusion extracellular to periplasm | R-6-Hydroxywarfarin Glucuronate [extracellular space] <=> R-6-Hydroxywarfarin Glucuronate [periplasm] | several | - | - | -
R_6OH_WARF_GLCt2pp: Glucuronate transport in via proton symport R-6-Hydroxywarfarin Glucuronate, periplasmatic | R-6-Hydroxywarfarin Glucuronate [periplasm] + H+ [periplasm] => R-6-Hydroxywarfarin Glucuronate [cytosol] + H+ [cytosol] | several | - | - | -
R_6OH_WARFtepp: beta-glucuronidase reaction product export R-6-Hydroxywarfarin, periplasmatic | R-6-Hydroxywarfarin [cytosol] => R-6-Hydroxywarfarin [periplasm] | several | - | - | -
R_6OH_WARFtex: R-6-Hydroxywarfarin diffusion extracellular to periplasm | R-6-Hydroxywarfarin [extracellular space] <=> R-6-Hydroxywarfarin [periplasm] | several | - | - | -
R_7OH_WARF_GLCtex: R-7-Hydroxy Warfarin Glucuronate diffusion extracellular to periplasm | R-7-Hydroxy Warfarin Glucuronate [extracellular space] <=> R-7-Hydroxy Warfarin Glucuronate [periplasm] | several | - | - | -
R_7OH_WARF_GLCt2pp: Glucuronate transport in via proton symport R-7-Hydroxy Warfarin Glucuronate, periplasmatic | R-7-Hydroxy Warfarin Glucuronate [periplasm] + H+ [periplasm] => R-7-Hydroxy Warfarin Glucuronate [cytosol] + H+ [cytosol] | several | - | - | -
R_7OH_WARFtepp: beta-glucuronidase reaction product export R-7-Hydroxywarfarin, periplasmatic | R-7-Hydroxywarfarin [cytosol] => R-7-Hydroxywarfarin [periplasm] | several | - | - | -
R_7OH_WARFtex: R-7-Hydroxywarfarin diffusion extracellular to periplasm | R-7-Hydroxywarfarin [extracellular space] <=> R-7-Hydroxywarfarin [periplasm] | several | - | - | -
R_8OH_WARF_GLCtex: R-8-Hydroxywarfarin Glucuronate diffusion extracellular to periplasm | R-8-Hydroxywarfarin Glucuronate [extracellular space] <=> R-8-Hydroxywarfarin Glucuronate [periplasm] | several | - | - | -
R_8OH_WARF_GLCt2pp: Glucuronate transport in via proton symport R-8-Hydroxywarfarin Glucuronate, periplasmatic | R-8-Hydroxywarfarin Glucuronate [periplasm] + H+ [periplasm] => R-8-Hydroxywarfarin Glucuronate [cytosol] + H+ [cytosol] | several | - | - | -
R_8OH_WARFtepp: beta-glucuronidase reaction product export R-8-Hydroxywarfarin, periplasmatic | R-8-Hydroxywarfarin [cytosol] => R-8-Hydroxywarfarin [periplasm] | several | - | - | -
R_8OH_WARFtex: R-8-Hydroxywarfarin diffusion extracellular to periplasm | R-8-Hydroxywarfarin [extracellular space] <=> R-8-Hydroxywarfarin [periplasm] | several | - | - | -
SALCNtex: Salicin diffusion extracellular to periplasm | Salicin [extracellular space] <=> Salicin [periplasm] | several | - | - | -
SALCptspp: salicin transport via PEP:Pyr PTS, periplasmatic | Phosphoenolpyruvate [cytosol] + Salicin [periplasm] => Pyruvate [cytosol] + Salicin 6-phosphate [cytosol] | several | - | - | -
SBT_Dtex: D-glucitol diffusion extracellular to periplasm | D-glucitol [extracellular space] <=> D-glucitol [periplasm] | several | - | - | -
SBTptspp: D sorbitol transport via PEPPyr PTS, periplasmatic | Phosphoenolpyruvate [cytosol] + D-glucitol [periplasm] => Pyruvate [cytosol] + D-Sorbitol 6-phosphate [cytosol] | several | - | - | -
SB_611855tepp: beta-glucuronidase reaction product export Sb-611855 (Intermediate Of M3), periplasmatic | Sb-611855 (Intermediate Of M3) [cytosol] => Sb-611855 (Intermediate Of M3) [periplasm] | several | - | - | -
SB_611855tex: Sb-611855 (Intermediate Of M3) diffusion extracellular to periplasm | Sb-611855 (Intermediate Of M3) [extracellular space] <=> Sb-611855 (Intermediate Of M3) [periplasm] | several | - | - | -
SB_Ytepp: beta-glucuronidase reaction product export Sb_Y (Intermediate Of M4), periplasmatic | Sb_Y (Intermediate Of M4) [cytosol] => Sb_Y (Intermediate Of M4) [periplasm] | several | - | - | -
SB_Ytex: Sb_Y (Intermediate Of M4) diffusion extracellular to periplasm | Sb_Y (Intermediate Of M4) [extracellular space] <=> Sb_Y (Intermediate Of M4) [periplasm] | several | - | - | -
SCH_488128tex: SCH 488128 diffusion extracellular to periplasm | SCH 488128 [extracellular space] <=> SCH 488128 [periplasm] | several | - | - | -
SCH_488128t2pp: Glucuronate transport in via proton symport SCH 488128, periplasmatic | H+ [periplasm] + SCH 488128 [periplasm] => H+ [cytosol] + SCH 488128 [cytosol] | several | - | - | -
SCH_57871_GLCtex: SCH 57871 Glucuronide diffusion extracellular to periplasm | SCH 57871 Glucuronide [extracellular space] <=> SCH 57871 Glucuronide [periplasm] | several | - | - | -